One subsystem of GCA_001077535.2 (dienerlab/2026_strain_course), a genome-scale metabolic model of an organism or community that the file does not name: 9 reactions and 6 genes.

- H2O + NAD + p-Hydroxybenzaldehyde <-> 2 H+ + NADH + 4-Hydroxybenzoate in the cytosol. 4-hydroxybenzaldehyde:NAD+ oxidoreductase (EC 1.2.1.28), encoded by CP011968_1_2153 or CP011968_1_621.
- H2O + NAD + Benzaldehyde <-> 2 H+ + NADH + Benzoate in the cytosol. Benzaldehyde:NAD+ oxidoreductase (EC 1.2.1.28), encoded by CP011968_1_2153 or CP011968_1_621.
- NAD + 2-phenylethanol <-> H+ + NADH + alpha-Tolualdehyde in the cytosol. Phenylethylalcohol:NAD+ oxidoreductase (EC 1.1.1.1), encoded by CP011968_1_1844 or CP011968_1_2867 or CP011968_1_2907 or CP011968_1_447.
- NAD + Tyrosol <-> H+ + NADH + 4-Hydroxyphenylacetaldehyde in the cytosol. 4-Hydroxyphenylethanol:NAD+ oxidoreductase (EC 1.1.1.1), encoded by CP011968_1_1844 or CP011968_1_2867 or CP011968_1_2907 or CP011968_1_447.
- H2O + NADP + p-Tolualdehyde <-> 2 H+ + NADPH + Toluate in the cytosol. p-Methylbenzaldehyde:NADP+ oxidoreductase (EC 1.2.1.7), encoded by CP011968_1_2153.
- H2O + NADP + o-Tolualdehyde <-> 2 H+ + NADPH + o-Toluate in the cytosol. rxn03934 (EC 1.2.1.7), encoded by CP011968_1_2153.
- H2O + NADP + m-Tolualdehyde <-> 2 H+ + NADPH + m-toluate in the cytosol. rxn03935 (EC 1.2.1.7), encoded by CP011968_1_2153.
- H2O + NAD + m-Tolualdehyde <-> 2 H+ + NADH + m-toluate in the cytosol. Benzaldehyde dehydrogenase (EC 1.2.1.7), encoded by CP011968_1_2153.
- H2O + NAD + 3-Hydroxybenzaldehyde <-> 2 H+ + NADH + 3-Hydroxybenzoate in the cytosol. 3-hydroxybenzaldehyde:NAD+ oxidoreductase (EC 1.2.1.28), encoded by CP011968_1_2153 or CP011968_1_621.

Genes: CP011968_1_2153, CP011968_1_621, CP011968_1_1844, CP011968_1_2867, CP011968_1_2907, CP011968_1_447

Subsystem: 1,3-dimethylbenzene degradation to 3-methylbenzoate